Amino sugar and nucleotide sugar metabolism - Bacillus velezensis CAU B946
KEGG pathway baq00520
Organism: Bacillus velezensis CAU B946 (Prokaryotes > Bacteria > Bacilli > Bacillus)
Projected from a reference pathway through KEGG orthologs, so not all of it need apply to this organism.
Class: Metabolism > Glycan biosynthesis and metabolism

[UDP-MurNAc biosynthesis, Fru-6P => UDP-MurNAc (module M00995, complete in this genome)]
Step 1: D-Fructose 6-phosphate => D-Glucosamine 6-phosphate. L-Glutamine + D-Fructose 6-phosphate <=> L-Glutamate + D-Glucosamine 6-phosphate (R00768, EC 2.6.1.16). Catalysed by glutamine---fructose-6-phosphate transaminase (isomerizing): glmS (BACAU_0182).
Step 2: D-Glucosamine 6-phosphate <=> alpha-D-Glucosamine 1-phosphate. alpha-D-Glucosamine 1-phosphate <=> D-Glucosamine 6-phosphate (R02060, EC 5.4.2.10). Catalysed by phosphoglucosamine mutase: glmM (BACAU_0181).
Step 3: alpha-D-Glucosamine 1-phosphate => N-Acetyl-alpha-D-glucosamine 1-phosphate. Acetyl-CoA + alpha-D-Glucosamine 1-phosphate <=> CoA + N-Acetyl-alpha-D-glucosamine 1-phosphate (R05332, EC 2.3.1.157). Catalysed by bifunctional UDP-N-acetylglucosamine pyrophosphorylase / glucosamine-1-phosphate N-acetyltransferase: glmU (BACAU_0051).
Step 4: N-Acetyl-alpha-D-glucosamine 1-phosphate => UDP-N-acetyl-alpha-D-glucosamine. UTP + N-Acetyl-alpha-D-glucosamine 1-phosphate <=> Diphosphate + UDP-N-acetyl-alpha-D-glucosamine (R00416, EC 2.7.7.23). Catalysed by bifunctional UDP-N-acetylglucosamine pyrophosphorylase / glucosamine-1-phosphate N-acetyltransferase: glmU.
Step 5: UDP-N-acetyl-alpha-D-glucosamine => UDP-N-acetyl-3-(1-carboxyvinyl)-D-glucosamine. Phosphoenolpyruvate + UDP-N-acetyl-alpha-D-glucosamine <=> UDP-N-acetyl-3-(1-carboxyvinyl)-D-glucosamine + Orthophosphate (R00660, EC 2.5.1.7). Catalysed by UDP-N-acetylglucosamine 1-carboxyvinyltransferase: murA (BACAU_3426), murAB (BACAU_3460).
Step 6: UDP-N-acetyl-3-(1-carboxyvinyl)-D-glucosamine => UDP-N-acetylmuramate. UDP-N-acetylmuramate + NAD+ <=> UDP-N-acetyl-3-(1-carboxyvinyl)-D-glucosamine + NADH + H+ (R03191, EC 1.3.1.98). Catalysed by UDP-N-acetylmuramate dehydrogenase: murB (BACAU_1480). Alternatively: UDP-N-acetylmuramate + NADP+ <=> UDP-N-acetyl-3-(1-carboxyvinyl)-D-glucosamine + NADPH + H+ (R03192, EC 1.3.1.98). Catalysed by UDP-N-acetylmuramate dehydrogenase: murB.

[UDP-Glc biosynthesis, Glc => UDP-Glc (module M00549, complete in this genome)]
Step 1: alpha-D-Glucose => alpha-D-Glucose 6-phosphate. ATP + alpha-D-Glucose <=> ADP + alpha-D-Glucose 6-phosphate (R01786, EC 2.7.1.2). Catalysed by glucokinase: glcK (BACAU_2330).
Step 2: alpha-D-Glucose 6-phosphate <=> D-Glucose 1-phosphate. D-Glucose 1-phosphate <=> alpha-D-Glucose 6-phosphate (R00959, EC 5.4.2.2). Catalysed by phosphoglucomutase: manB (BACAU_0917).
Step 3: D-Glucose 1-phosphate <=> UDP-glucose. UTP + D-Glucose 1-phosphate <=> Diphosphate + UDP-glucose (R00289, EC 2.7.7.9). Catalysed by UTP--glucose-1-phosphate uridylyltransferase: gtaB1 (BACAU_1788), gtaB3 (BACAU_3312).

[UDP-Gal biosynthesis, Gal => UDP-Gal (module M00554, complete in this genome)]
Step 1: alpha-D-Galactose => alpha-D-Galactose 1-phosphate. ATP + alpha-D-Galactose <=> ADP + alpha-D-Galactose 1-phosphate (R01092, EC 2.7.1.6). Catalysed by galactokinase: galK1 (BACAU_1167).
Step 2: alpha-D-Galactose 1-phosphate <=> UDP-alpha-D-galactose. UDP-glucose + alpha-D-Galactose 1-phosphate <=> D-Glucose 1-phosphate + UDP-alpha-D-galactose (R00955, EC 2.7.7.12). Catalysed by UDPglucose--hexose-1-phosphate uridylyltransferase: galT1 (BACAU_1165), galT (BACAU_3567).

[Further reactions]
UDP-glucose => UDP-glucuronate. UDP-glucose + H2O + 2 NAD+ <=> UDP-glucuronate + 2 NADH + 2 H+ (R00286, EC 1.1.1.22). Catalysed by UDPglucose 6-dehydrogenase: tuaD (BACAU_3303), ywqF (BACAU_3376).
D-Fructose 6-phosphate <=> D-Mannose 6-phosphate. D-Mannose 6-phosphate <=> D-Fructose 6-phosphate (R00772, EC 5.3.1.8). Catalysed by mannose-6-phosphate isomerase: manA (BACAU_2431), pmi1 (BACAU_3321), pmi3 (BACAU_3614).
UDP-glucose <=> UDP-alpha-D-galactose (R00291, EC 5.1.3.2). Catalysed by UDP-glucose 4-epimerase: galE1 (BACAU_1166), galE (BACAU_3630).
D-Glucosamine 6-phosphate => D-Fructose 6-phosphate. D-Glucosamine 6-phosphate + H2O <=> D-Fructose 6-phosphate + Ammonia (R00765, EC 3.5.99.6). Catalysed by glucosamine-6-phosphate deaminase: nagB (BACAU_3250).
UDP-N-acetyl-alpha-D-glucosamine <=> UDP-N-acetyl-D-mannosamine (R00420, EC 5.1.3.14). Catalysed by UDP-N-acetylglucosamine 2-epimerase (non-hydrolysing): mnaA (BACAU_3311).
N-Acetyl-D-glucosamine 6-phosphate => D-Glucosamine 6-phosphate. N-Acetyl-D-glucosamine 6-phosphate + H2O <=> D-Glucosamine 6-phosphate + Acetate (R02059, EC 3.5.1.25). Catalysed by N-acetylglucosamine-6-phosphate deacetylase: nagA (BACAU_3249).
N-Acetyl-D-glucosamine => N-Acetyl-D-glucosamine 6-phosphate. Protein N(pi)-phospho-L-histidine + N-Acetyl-D-glucosamine <=> Protein histidine + N-Acetyl-D-glucosamine 6-phosphate (R05199, EC 2.7.1.193). Catalysed by sugar PTS system EIIA component: ypqE (BACAU_2046); N-acetylglucosamine PTS system EIICBA or EIICB component: nagP (BACAU_0762).
Chitosan => D-Glucosaminide. Chitosan + H2O <=> D-Glucosaminide + Chitosan (R02833, EC 3.2.1.132). Catalysed by chitosanase: csn (BACAU_3000).
Chitobiose => N-Acetyl-D-glucosamine. Chitobiose + H2O <=> 2 N-Acetyl-D-glucosamine (R00022, EC 3.2.1.52). Catalysed by beta-N-acetylhexosaminidase: ybbD (BACAU_0171).
N-Acetylmuramic acid 6-phosphate <=> N-Acetyl-D-glucosamine 6-phosphate. (R)-Lactate + N-Acetyl-D-glucosamine 6-phosphate <=> N-Acetylmuramic acid 6-phosphate + H2O (R08555, EC 4.2.1.126). Catalysed by N-acetylmuramic acid 6-phosphate etherase: murQ (BACAU_0174).
N-Acetylmuramate => N-Acetylmuramic acid 6-phosphate. N-Acetylmuramate + Protein N(pi)-phospho-L-histidine <=> N-Acetylmuramic acid 6-phosphate + Protein histidine (R08559, EC 2.7.1.192). Catalysed by sugar PTS system EIIA component: ypqE.
alpha-D-Glucose 6-phosphate <=> beta-D-Fructose 6-phosphate (R02740, EC 5.3.1.9). Catalysed by glucose-6-phosphate isomerase: pgi (BACAU_2870).
alpha-D-Glucose 6-phosphate <=> D-Fructose 6-phosphate (R13199, EC 5.3.1.9). Catalysed by glucose-6-phosphate isomerase: pgi.
D-Glucose 1-phosphate <=> CDP-glucose. CTP + D-Glucose 1-phosphate <=> Diphosphate + CDP-glucose (R00956, EC 2.7.7.33). Catalysed by glucose-1-phosphate cytidylyltransferase: yfnH (BACAU_0720).
D-Glucose 1-phosphate => dTDP-glucose. dTTP + D-Glucose 1-phosphate <=> Diphosphate + dTDP-glucose (R02328, EC 2.7.7.24). Catalysed by glucose-1-phosphate thymidylyltransferase: spsI (BACAU_3533).
1,4-beta-D-Xylan => D-Xylose. D-Xylose + 1,4-beta-D-Xylan <=> 1,4-beta-D-Xylan + H2O (R01433, EC 3.2.1.37). Catalysed by xylan 1,4-beta-xylosidase: xynB (BACAU_1703).
Arabinan => L-Arabinose. Arabinan + H2O <=> Arabinan + L-Arabinose (R01762, EC 3.2.1.55). Catalysed by alpha-L-arabinofuranosidase: xsa (BACAU_2573), abfA (BACAU_2595); arabinoxylan arabinofuranohydrolase: xynD3 (BACAU_1771).
D-Fructose => D-Fructose 6-phosphate. ATP + D-Fructose <=> ADP + D-Fructose 6-phosphate (R00760, EC 2.7.1.4). Catalysed by fructokinase: scrK (BACAU_0627), gmuE (BACAU_3613).
D-Glucose => alpha-D-Glucose 6-phosphate. Protein N(pi)-phospho-L-histidine + D-Glucose <=> Protein histidine + alpha-D-Glucose 6-phosphate (R02738, EC 2.7.1.199). Catalysed by sugar PTS system EIIA component: ypqE; glucose PTS system EIICBA or EIICB component: ptsG (BACAU_1340).

[Modules complete in this genome]
UDP-Glc biosynthesis, Glc => UDP-Glc (M00549)
UDP-Gal biosynthesis, Gal => UDP-Gal (M00554)
UDP-GlcNAc biosynthesis, prokaryotes, Fru-6P => UDP-GlcNAc (M00909)
UDP-MurNAc biosynthesis, Fru-6P => UDP-MurNAc (M00995)
